Purine synthesis in Dorea longicatena DSM 13814
Subsystem of AGORA 1.03 Dorea longicatena DSM 13814, a genome-scale metabolic model of Dorea longicatena DSM 13814. It holds 11 reactions and 10 genes.

1. adenylsuccinate lyase (ADSL1r), EC 4.3.2.2
   N6-(1,2-Dicarboxyethyl)-AMP ⇌ AMP + Fumarate  (cytosol)
   Genes: 411462.6.peg.673

2. adenylosuccinate lyase (ADSL2r), EC 4.3.2.2
   (S)-2-[5-Amino-1-(5-phospho-D-ribosyl)imidazole-4-carboxamido]succinate ⇌ 5-Amino-1-(5-Phospho-D-ribosyl)imidazole-4-carboxamide + Fumarate  (cytosol)
   Genes: 411462.6.peg.673

3. Phosphoribosylaminoimidazolecarboxamide Formyltransferase (AICART), EC 2.1.2.3
   10-Formyltetrahydrofolate + 5-Amino-1-(5-Phospho-D-ribosyl)imidazole-4-carboxamide ⇌ 5-Formamido-1-(5-phospho-D-ribosyl)imidazole-4-carboxamide + 5,6,7,8-Tetrahydrofolate  (cytosol)
   Genes: 411462.6.peg.1885

4. IMP Cyclohydrolase (IMPC), EC 2.1.2.3, 3.5.4.10
   H2O + IMP ⇌ 5-Formamido-1-(5-phospho-D-ribosyl)imidazole-4-carboxamide  (cytosol)
   Genes: 411462.6.peg.1884

5. Glutamine Phosphoribosyldiphosphate Amidotransferase (GLUPRT), EC 2.4.2.14
   L-glutamine + H2O + 5-Phospho-alpha-D-ribose 1-diphosphate → L-glutamate(1-) + Diphosphate + 5-Phospho-beta-D-ribosylamine  (cytosol)
   Genes: 411462.6.peg.674

6. phosphoribosylglycinamide synthetase (PRAGS)
   ATP + Glycine + 5-Phospho-beta-D-ribosylamine → ADP + N1-(5-Phospho-D-ribosyl)glycinamide + H+ + phosphate  (cytosol)
   Genes: 411462.6.peg.1806

7. phosphoribosylglycinamide formyltransferase, irreversible (GARFTi)
   10-Formyltetrahydrofolate + N1-(5-Phospho-D-ribosyl)glycinamide → N2-Formyl-N1-(5-phospho-D-ribosyl)glycinamide + H+ + 5,6,7,8-Tetrahydrofolate  (cytosol)
   Genes: 411462.6.peg.1807

8. Phosphoribosylformylglycinamidine Synthase (PRFGS), EC 6.3.5.3
   ATP + N2-Formyl-N1-(5-phospho-D-ribosyl)glycinamide + L-glutamine + H2O → ADP + 2-(Formamido)-N1-(5-phospho-D-ribosyl)acetamidine + L-glutamate(1-) + H+ + phosphate  (cytosol)
   Genes: 411462.6.peg.1789

9. phosphoribosylaminoimidazole synthase (PRAIS), EC 6.3.3.1
   ATP + 2-(Formamido)-N1-(5-phospho-D-ribosyl)acetamidine → ADP + 5-amino-1-(5-phospho-D-ribosyl)imidazole + 2 H+ + phosphate  (cytosol)
   Genes: 411462.6.peg.1808

10. Phosphoribosylaminoimidazole carboxylase (AIRC4)
   5-amino-1-(5-phospho-D-ribosyl)imidazole + ATP + Bicarbonate → 5-amino-1-(5-phospho-D-ribosyl)imidazole-4-carboxylate + ADP + H+ + phosphate  (cytosol)
   Genes: 411462.6.peg.1809

11. phosphoribosylaminoimidazolesuccinocarboxamide synthase (PRASCSi), EC 6.3.2.6
   5-amino-1-(5-phospho-D-ribosyl)imidazole-4-carboxylate + L-aspartate(1-) + ATP → (S)-2-[5-Amino-1-(5-phospho-D-ribosyl)imidazole-4-carboxamido]succinate + ADP + H+ + phosphate  (cytosol)
   Genes: 411462.6.peg.2050

Genes: 411462.6.peg.673, 411462.6.peg.1885, 411462.6.peg.1809, 411462.6.peg.1807, 411462.6.peg.674, 411462.6.peg.1884, 411462.6.peg.1806, 411462.6.peg.1808, 411462.6.peg.2050, 411462.6.peg.1789